A KEGG organism pathway
Organism: Pseudomonas putida NBRC 14164 (Prokaryotes > Bacteria > other Gammaproteobacteria > Pseudomonas)
Projected from a reference pathway through KEGG orthologs, so not all of it need apply to this organism.

Reaction sequence 1
Step 1: L-Aspartate => 4-Phospho-L-aspartate. ATP + L-Aspartate <=> ADP + 4-Phospho-L-aspartate (R00480, EC 2.7.2.4). Catalysed by aspartate kinase: lysC (PP4_13490).
Step 2: 4-Phospho-L-aspartate => L-Aspartate 4-semialdehyde. L-Aspartate 4-semialdehyde + Orthophosphate + NADP+ <=> 4-Phospho-L-aspartate + NADPH + H+ (R02291, EC 1.2.1.11). Catalysed by aspartate-semialdehyde dehydrogenase: asd (PP4_38430).
Step 3: L-Aspartate 4-semialdehyde => (2S,4S)-4-Hydroxy-2,3,4,5-tetrahydrodipicolinate. L-Aspartate 4-semialdehyde + Pyruvate <=> (2S,4S)-4-Hydroxy-2,3,4,5-tetrahydrodipicolinate + H2O (R10147, EC 4.3.3.7). Catalysed by 4-hydroxy-tetrahydrodipicolinate synthase: dapA (PP4_11770), dapA (PP4_12190), PP4_32170, PP4_37990.
Step 4: (2S,4S)-4-Hydroxy-2,3,4,5-tetrahydrodipicolinate => 2,3,4,5-Tetrahydrodipicolinate. 2,3,4,5-Tetrahydrodipicolinate + NAD+ + H2O <=> (2S,4S)-4-Hydroxy-2,3,4,5-tetrahydrodipicolinate + NADH + H+ (R04198, EC 1.17.1.8). Catalysed by 4-hydroxy-tetrahydrodipicolinate reductase: dapB (PP4_47060). Alternatively: 2,3,4,5-Tetrahydrodipicolinate + NADP+ + H2O <=> (2S,4S)-4-Hydroxy-2,3,4,5-tetrahydrodipicolinate + NADPH + H+ (R04199, EC 1.17.1.8). Catalysed by 4-hydroxy-tetrahydrodipicolinate reductase: dapB.
Step 5: 2,3,4,5-Tetrahydrodipicolinate => N-Succinyl-2-L-amino-6-oxoheptanedioate. Succinyl-CoA + 2,3,4,5-Tetrahydrodipicolinate + H2O <=> CoA + N-Succinyl-2-L-amino-6-oxoheptanedioate (R04365, EC 2.3.1.117). Catalysed by 2,3,4,5-tetrahydropyridine-2,6-dicarboxylate N-succinyltransferase: dapD (PP4_41830).
Step 6: N-Succinyl-2-L-amino-6-oxoheptanedioate <=> N-Succinyl-LL-2,6-diaminoheptanedioate. N-Succinyl-LL-2,6-diaminoheptanedioate + 2-Oxoglutarate <=> N-Succinyl-2-L-amino-6-oxoheptanedioate + L-Glutamate (R04475, EC 2.6.1.17). Catalysed by acetylornithine/N-succinyldiaminopimelate aminotransferase: PP4_04030; N-succinyldiaminopimelate aminotransferase: PP4_41790.
Step 7: N-Succinyl-LL-2,6-diaminoheptanedioate => LL-2,6-Diaminoheptanedioate. N-Succinyl-LL-2,6-diaminoheptanedioate + H2O <=> Succinate + LL-2,6-Diaminoheptanedioate (R02734, EC 3.5.1.18). Catalysed by succinyl-diaminopimelate desuccinylase: dapE (PP4_41880).
Step 8: LL-2,6-Diaminoheptanedioate <=> meso-2,6-Diaminoheptanedioate (R02735, EC 5.1.1.7). Catalysed by diaminopimelate epimerase: dapF (PP4_53030).
Step 9: meso-2,6-Diaminoheptanedioate => L-Lysine. meso-2,6-Diaminoheptanedioate <=> L-Lysine + CO2 (R00451, EC 4.1.1.20). Catalysed by diaminopimelate decarboxylase: lysA (PP4_37720), lysA (PP4_53020).

Further reactions
meso-2,6-Diaminoheptanedioate => UDP-N-acetylmuramoyl-L-alanyl-gamma-D-glutamyl-meso-2,6-diaminopimelate. ATP + UDP-N-acetylmuramoyl-L-alanyl-D-glutamate + meso-2,6-Diaminoheptanedioate <=> ADP + Orthophosphate + UDP-N-acetylmuramoyl-L-alanyl-gamma-D-glutamyl-meso-2,6-diaminopimelate (R02788, EC 6.3.2.13). Catalysed by UDP-N-acetylmuramoyl-L-alanyl-D-glutamate--2,6-diaminopimelate ligase: murE (PP4_08420).
UDP-N-acetylmuramoyl-L-alanyl-gamma-D-glutamyl-meso-2,6-diaminopimelate => UDP-N-acetylmuramoyl-L-alanyl-D-glutamyl-6-carboxy-L-lysyl-D-alanyl-D-alanine. ATP + UDP-N-acetylmuramoyl-L-alanyl-gamma-D-glutamyl-meso-2,6-diaminopimelate + D-Alanyl-D-alanine <=> ADP + Orthophosphate + UDP-N-acetylmuramoyl-L-alanyl-D-glutamyl-6-carboxy-L-lysyl-D-alanyl-D-alanine (R04617, EC 6.3.2.10). Catalysed by UDP-N-acetylmuramoyl-tripeptide--D-alanyl-D-alanine ligase: murF (PP4_08430).
L-Homoserine <=> L-Aspartate 4-semialdehyde. L-Homoserine + NAD+ <=> L-Aspartate 4-semialdehyde + NADH + H+ (R01773, EC 1.1.1.3). Catalysed by homoserine dehydrogenase: hom (PP4_42410).
L-Homoserine <=> L-Aspartate 4-semialdehyde. L-Homoserine + NADP+ <=> L-Aspartate 4-semialdehyde + NADPH + H+ (R01775, EC 1.1.1.3). Catalysed by homoserine dehydrogenase: hom.

The pathway described above: Lysine biosynthesis - Pseudomonas putida NBRC 14164
KEGG pathway ppun00300
Class: Metabolism > Amino acid metabolism

Modules complete in this genome
Lysine biosynthesis, succinyl-DAP pathway, aspartate => lysine (M00016)
